1309.331 (emmamglass/Bacterial_Pathogens_GENRE_Database): Streptomycin biosynthesis
Organism: Streptococcus mutans
6 reactions and 7 genes.
The model file names no subsystems; reactions are grouped by the subsystem or pathway that their identifiers have in BiGG, VMH, KEGG or MetaCyc, so a group may be only a fragment of its pathway.
The model names genes by KEGG entries, such as rdp:RD2015_3675. These are probably homologs, not this organism's own genes.

1. Hexokinase, EC 2.7.1.1, 2.7.1.2
   D-Glucose + ATP <-> D-glucose-6-phosphate + ADP + H+  (cytosol)
   Genes: rdp:RD2015_3675 or smu:SMU_542

2. Myo-Inositol-1(Or 4)-Monophosphatase, EC 3.1.3.25
   Inositol 3-phosphate + H2O -> Phosphate + L-Inositol  (cytosol)
   Genes: smj:SMULJ23_0900

3. Dttp:Alpha-D-Glucose-1-Phosphate Thymidylyltransferase, EC 2.7.7.24
   Glucose-1-phosphate + TTP <-> PPi + dTDPglucose  (cytosol)
   Genes: smu:SMU_1461

4. Dtdp-Glucose 4,6-Dehydratase, EC 4.2.1.46
   dTDPglucose -> H2O + dTDP-4-oxo-6-deoxy-D-glucose  (cytosol)
   Genes: smj:SMULJ23_0656

5. dTDP-4-dehydro-6-deoxy-D-glucose 3,5-epimerase, EC 5.1.3.13
   dTDP-4-oxo-6-deoxy-D-glucose <-> dTDP-4-oxo-L-rhamnose  (cytosol)
   Genes: smut:SMUGS5_06515

6. Dtdp-4-Dehydrorhamnose Reductase, EC 1.1.1.133
   NADPH + H+ + dTDP-4-oxo-L-rhamnose <-> dTDP-rhamnose + NADP  (cytosol)
   Genes: smut:SMUGS5_03645